A KEGG organism pathway
Organism: Streptococcus pneumoniae ST556 (serotype 19F) (Prokaryotes > Bacteria > Bacilli > Streptococcus)
Genes are placed on KEGG's reference pathway by orthology. The organism may not use every step.

Reactions:
D-Ribose 5-phosphate + D-Glyceraldehyde 3-phosphate + L-Glutamine => Pyridoxal phosphate. D-Ribose 5-phosphate + D-Glyceraldehyde 3-phosphate + L-Glutamine <=> Pyridoxal phosphate + L-Glutamate + 3 H2O + Orthophosphate (R10089, EC 4.3.3.6). Catalysed by pyridoxal 5'-phosphate synthase pdxS subunit: MYY_0824; pyridoxal 5'-phosphate synthase pdxT subunit: MYY_0825.
O-Phospho-4-hydroxy-L-threonine => 4-Hydroxy-L-threonine. O-Phospho-4-hydroxy-L-threonine + H2O <=> 4-Hydroxy-L-threonine + Orthophosphate (R05086, EC 4.2.3.1). Catalysed by threonine synthase: MYY_1985.
Pyridoxal => Pyridoxal phosphate. ATP + Pyridoxal <=> ADP + Pyridoxal phosphate (R00174, EC 2.7.1.35). Catalysed by pyridoxine kinase: MYY_1527.
Pyridoxine => Pyridoxine phosphate. ATP + Pyridoxine <=> ADP + Pyridoxine phosphate (R01909, EC 2.7.1.35). Catalysed by pyridoxine kinase: MYY_1527.
Pyridoxamine => Pyridoxamine phosphate. ATP + Pyridoxamine <=> ADP + Pyridoxamine phosphate (R02493, EC 2.7.1.35). Catalysed by pyridoxine kinase: MYY_1527.

This pathway is Vitamin B6 metabolism - Streptococcus pneumoniae ST556 (serotype 19F).
KEGG pathway snd00750
Class: Metabolism > Metabolism of cofactors and vitamins

Modules complete in this genome:
Pyridoxal phosphate biosynthesis, R5P + glyceraldehyde-3P + glutamine => pyridoxal-P (M00916)
